Gut microbiome atlas model msp_1981: Reactions with no subsystem (part 1 of 3)
Organism: Prevotella sp. UBA7263 & UBA7283 & RUG423 & RUG136 & RUG144 (metagenomic species pangenome msp_1981)
443 reactions.

1. Raffinose:raffinose alpha-D-galactosyltransferase (rxn00031), EC 2.4.1.166
   2 Melitose <-> Sucrose + 1F-alpha-D-Galactosylraffinose  (cytosol)

2. Triphosphate phosphohydrolase (rxn00106), EC 3.6.1.25, 3.6.1.1
   Phosphate + PPi -> H2O + Triphosphate  (cytosol)

3. ATP:polyphosphate phosphotransferase (rxn00104), EC 2.7.4.1
   ADP + H+ + Triphosphate -> ATP + PPi  (cytosol)

4. adenylate kinase (Inorganic triphosphate) (rxn10052), EC 2.7.4.3
   AMP + H+ + Triphosphate <-> ADP + PPi  (cytosol)

5. Adenosine 3',5'-bisphosphate 3'(2')-phosphohydrolase (rxn00137), EC 3.1.3.7
   H2O + Adenosine 3-5-bisphosphate -> Phosphate + AMP + H+  (cytosol)

6. ATP:D-fructose 6-phosphotransferase (rxn00547), EC 2.7.1.1, 2.7.1.4
   ATP + D-Fructose -> ADP + D-fructose-6-phosphate  (cytosol)

7. Pyrophosphate:D-fructose-6-phosphate 1-phosphotransferase (rxn00551), EC 2.7.1.90
   PPi + D-fructose-6-phosphate -> Phosphate + H+ + D-fructose-1,6-bisphosphate  (cytosol)

8. CTP:D-fructose-6-phosphate 1-phosphotransferase (rxn00554), EC 2.7.1.11
   CTP + D-fructose-6-phosphate -> CDP + D-fructose-1,6-bisphosphate  (cytosol)

9. CTP:pyruvate O2-phosphotransferase (rxn00411), EC 2.7.1.40
   Phosphoenolpyruvate + CDP -> Pyruvate + CTP  (cytosol)

10. Cystathionine L-homocysteine-lyase (deaminating) (rxn00950), EC 4.4.1.8
   H2O + Cystathionine <-> NH3 + Pyruvate + Homocysteine  (cytosol)

11. 2-Acetolactate pyruvate-lyase (carboxylating) (rxn02185), EC 2.2.1.6
   TPP + ALCTT <-> Pyruvate + 2-Hydroxyethyl-ThPP  (cytosol)

12. rxn90004, EC 2.7.1.40
   Pyruvate + dCTP <-> Phosphoenolpyruvate + dCDP  (cytosol)

13. UTP:pyruvate O2-phosphotransferase (rxn00460), EC 2.7.1.40
   UDP + Phosphoenolpyruvate -> Pyruvate + UTP  (cytosol)

14. rxn90005, EC 2.7.1.40
   Pyruvate + TTP <-> Phosphoenolpyruvate + dTDP  (cytosol)

15. ITP:pyruvate O2-phosphotransferase (rxn00517), EC 2.7.1.40
   Phosphoenolpyruvate + IDP -> Pyruvate + ITP  (cytosol)

16. ITP:D-fructose-6-phosphate 1-phosphotransferase (rxn00557), EC 2.7.1.11
   ITP + D-fructose-6-phosphate -> IDP + D-fructose-1,6-bisphosphate  (cytosol)

17. adentylate kinase (ITP) (rxn08067), EC 2.7.4.3
   AMP + ITP <-> ADP + IDP  (cytosol)

18. ITP:Sedoheptulose 7-phosphate 1-phosphotransferase (rxn01348), EC 2.7.1.11
   ITP + Sedoheptulose7-phosphate -> IDP + Sedoheptulose 1,7-bisphosphate  (cytosol)

19. N-Acylneuraminate 9-phosphate pyruvate-lyase (rxn06239), EC 2.5.1.57
   H2O + Phosphoenolpyruvate + N-Acyl-D-mannosamine 6-phosphate -> Phosphate + H+ + N-Acylneuraminate 9-phosphate  (cytosol)

20. UTP:D-fructose-6-phosphate 1-phosphotransferase (rxn00556), EC 2.7.1.11
   UTP + D-fructose-6-phosphate -> UDP + D-fructose-1,6-bisphosphate  (cytosol)

21. UTP:Sedoheptulose 7-phosphate 1-phosphotransferase (rxn01347), EC 2.7.1.11
   UTP + Sedoheptulose7-phosphate -> UDP + Sedoheptulose 1,7-bisphosphate  (cytosol)

22. Biomass_Bacteria
   54.613 H2O + 59.98 ATP + 0.001787 NAD + 4.5e-05 NADH + 0.000335 NADPH + 0.000112 NADP + 0.000168 CoA + 0.01128 NH3 + 0.000223 FAD + 0.000223 Pyridoxal phosphate + 0.000223 S-Adenosyl-L-methionine + 0.000279 Acetyl-CoA + 0.2557 L-Glutamate + 0.000223 Heme + 0.003008 Mn2+ + 0.5953 Glycine + 0.003008 Zn2+ + 0.4991 L-Alanine + 0.2091 GTP + 0.3334 L-Lysine + 0.2342 L-Aspartate + 0.000223 GSH + 0.00376 Sulfate + 0.2874 L-Arginine + 0.1298 CTP + 0.2557 L-Glutamine + 0.2097 L-Serine + 0.000223 TPP + 0.003008 Cu2+ + 0.1493 L-Methionine + 0.1401 UTP + 0.004512 Ca2+ + 0.05523 L-Tryptophan + 0.18 L-Phenylalanine + 0.134 L-Tyrosine + 3.1e-05 Malonyl-CoA + 9.8e-05 Succinyl-CoA + 0.08899 L-Cysteine + 0.000223 Tetrahydrofolate + 0.004512 Cl- + 0.4378 L-Leucine + 0.02481 dATP + 0.03327 Putrescine + 0.0921 L-Histidine + 0.000223 5-10-Methylenetetrahydrofolate + 0.2148 L-Proline + 0.2342 L-Asparagine + 0.003008 Co2+ + 0.4119 L-Valine + 0.2465 L-Threonine + 0.000223 10-Formyltetrahydrofolate + 0.000223 Chorismate + 0.000223 Riboflavin + 0.02561 dGTP + 0.007519 Mg + 0.006744 Spermidine + 0.2823 L-Isoleucine + 0.000223 5-Methyltetrahydrofolate + 0.02561 dCTP + 0.02481 TTP + 0.000223 Siroheme + 5.5e-05 Bactoprenyl diphosphate + 0.006767 Fe2+ + 0.006767 fe3 + 0.001345 two linked disacharide tripeptide murein units (uncrosslinked, middle of chain) + 0.000605 two disacharide linked murein units, tripeptide crosslinked tetrapeptide (A2pm->D-ala) (middle of chain) + 0.005381 two linked disacharide tetrapeptide murein units (uncrosslinked, middle of chain) + 0.005448 two disacharide linked murein units, tetrapeptide corsslinked tetrapeptide (A2pm->D-ala) (middle of chain) + 0.000673 three disacharide linked murein units (tetrapeptide crosslinked tetrapeptide (A2pm->D-ala) & tetrapeptide corsslinked tetrapeptide (A2pm->D-ala)) (middle of chain) -> 59.81 ADP + 58.8062 Phosphate + 0.7498 PPi + 59.81 H+ + Biomass  (cytosol)

23. (S)-2-Aceto-2-hydroxybutanoate pyruvate-lyase (carboxylating) (rxn03194), EC 2.2.1.6
   2-Oxobutyrate + 2-Hydroxyethyl-ThPP -> TPP + 2-Aceto-2-hydroxybutanoate  (cytosol)

24. D-xylulose-5-phosphate:thiamin diphosphate (rxn04676), EC 2.2.1.1, 2.2.1.3
   TPP + D-Xylulose5-phosphate <-> Glyceraldehyde3-phosphate + 2-(1,2-Dihydroxyethyl)-TPP  (cytosol)

25. D-Sedoheptulose-7-phosphate:thiamin diphosphate (rxn04678), EC 2.2.1.1
   TPP + Sedoheptulose7-phosphate <-> ribose-5-phosphate + 2-(1,2-Dihydroxyethyl)-TPP  (cytosol)

26. thiamin diphosphatase, extracellular (rxn09632), EC 3.1.3.2
   2 H2O + TPP -> 2 Phosphate + 2 H+ + Thiamin  (cytosol)

27. CTP:Sedoheptulose 7-phosphate 1-phosphotransferase (rxn01346), EC 2.7.1.11
   CTP + Sedoheptulose7-phosphate -> CDP + Sedoheptulose 1,7-bisphosphate  (cytosol)

28. CDP-diacylglycerol synthetase (n-C12:0) (rxn08306), EC 2.7.7.41
   CTP + 1,2-didodecanoyl-sn-glycerol 3-phosphate <-> PPi + CDP-1,2-didodecanoylglycerol  (cytosol)

29. Phosphatidylglycerol synthase (n-C12:0) (rxn09108), EC 2.7.8.5
   Glycerol-3-phosphate + CDP-1,2-didodecanoylglycerol <-> CMP + Phosphatidylglycerophosphate didodecanoyl  (cytosol)

30. phosphatidylglycerol phosphate phosphatase (n-C14:0) (rxn09101), EC 3.1.3.27
   H2O + Phosphatidylglycerophosphate didodecanoyl -> Phosphate + H+ + Phosphatidylglycerol didodecanoyl  (cytosol)

31. Phosphatidylserine syntase (n-C12:0) (rxn09205), EC 2.7.8.8
   L-Serine + CDP-1,2-didodecanoylglycerol -> CMP + H+ + phosphatidylserine didodecanoyl  (cytosol)

32. Phosphatidylserine decarboxylase (n-C12:0) (rxn09197), EC 4.1.1.65
   2 H+ + phosphatidylserine didodecanoyl <-> CO2 + phosphatidylethanolamine didodecanoyl  (cytosol)

33. CDP-diacylglycerol synthetase (n-C14:0) (rxn08307), EC 2.7.7.41
   CTP + 1,2-ditetradecanoyl-sn-glycerol 3-phosphate <-> PPi + CDP-1,2-ditetradecanoylglycerol  (cytosol)

34. Phosphatidylglycerol synthase (n-C14:0) (rxn09109), EC 2.7.8.5
   Glycerol-3-phosphate + CDP-1,2-ditetradecanoylglycerol <-> CMP + Phosphatidylglycerophosphate ditetradecanoyl  (cytosol)

35. phosphatidylglycerol phosphate phosphatase (n-C14:0) (rxn09102), EC 3.1.3.27
   H2O + Phosphatidylglycerophosphate ditetradecanoyl -> Phosphate + H+ + Phosphatidylglycerol ditetradecanoyl  (cytosol)

36. Phosphatidylserine syntase (n-C14:0) (rxn09206), EC 2.7.8.8
   L-Serine + CDP-1,2-ditetradecanoylglycerol -> CMP + H+ + phosphatidylserine ditetradecanoyl  (cytosol)

37. Phosphatidylserine decarboxylase (n-C14:0) (rxn09198), EC 4.1.1.65
   2 H+ + phosphatidylserine ditetradecanoyl <-> CO2 + phosphatidylethanolamine ditetradecanoyl  (cytosol)

38. CDP-diacylglycerol synthetase (n-C14:1) (rxn08308), EC 2.7.7.41
   CTP + 1,2-ditetradec-7-enoyl-sn-glycerol 3-phosphate <-> PPi + CDP-1,2-ditetradec-7-enoylglycerol  (cytosol)

39. Phosphatidylglycerol synthase (n-C14:1) (rxn09110), EC 2.7.8.5
   Glycerol-3-phosphate + CDP-1,2-ditetradec-7-enoylglycerol <-> CMP + Phosphatidylglycerophosphate ditetradec-7-enoyl  (cytosol)

40. phosphatidylglycerol phosphate phosphatase (n-C14:1) (rxn09103), EC 3.1.3.27
   H2O + Phosphatidylglycerophosphate ditetradec-7-enoyl -> Phosphate + H+ + Phosphatidylglycerol ditetradec-7-enoyl  (cytosol)

41. Phosphatidylserine syntase (n-C14:1) (rxn09207), EC 2.7.8.8
   L-Serine + CDP-1,2-ditetradec-7-enoylglycerol -> CMP + H+ + phosphatidylserine ditetradec-7-enoyl  (cytosol)

42. Phosphatidylserine decarboxylase (n-C14:1) (rxn09199), EC 4.1.1.65
   2 H+ + phosphatidylserine ditetradec-7-enoyl <-> CO2 + phosphatidylethanolamine ditetradec-7-enoyl  (cytosol)

43. CDP-diacylglycerol synthetase (n-C16:0) (rxn08309), EC 2.7.7.41
   CTP + 1,2-dihexadecanoyl-sn-glycerol 3-phosphate <-> PPi + CDP-1,2-dihexadecanoylglycerol  (cytosol)

44. Phosphatidylglycerol synthase (n-C16:0) (rxn09111), EC 2.7.8.5
   Glycerol-3-phosphate + CDP-1,2-dihexadecanoylglycerol -> CMP + Phosphatidylglycerophosphate dihexadecanoyl  (cytosol)

45. phosphatidylglycerol phosphate phosphatase (n-C16:0) (rxn09104), EC 3.1.3.27
   H2O + Phosphatidylglycerophosphate dihexadecanoyl -> Phosphate + H+ + Phosphatidylglycerol dihexadecanoyl  (cytosol)

46. Phosphatidylserine syntase (n-C16:0) (rxn09208), EC 2.7.8.8
   L-Serine + CDP-1,2-dihexadecanoylglycerol -> CMP + H+ + phosphatidylserine dihexadecanoyl  (cytosol)

47. Phosphatidylserine decarboxylase (n-C16:0) (rxn09200), EC 4.1.1.65
   2 H+ + phosphatidylserine dihexadecanoyl <-> CO2 + phosphatidylethanolamine dihexadecanoyl  (cytosol)

48. CDP-diacylglycerol synthetase (n-C16:1) (rxn08310), EC 2.7.7.41
   CTP + 1,2-dihexadec-9-enoyl-sn-glycerol 3-phosphate <-> PPi + CDP-1,2-dihexadec-9-enoylglycerol  (cytosol)

49. Phosphatidylglycerol synthase (n-C16:1) (rxn09112), EC 2.7.8.5
   Glycerol-3-phosphate + CDP-1,2-dihexadec-9-enoylglycerol <-> CMP + Phosphatidylglycerophosphate dihexadec-9-enoyl  (cytosol)

50. phosphatidylglycerol phosphate phosphatase (n-C16:1) (rxn09105), EC 3.1.3.27
   H2O + Phosphatidylglycerophosphate dihexadec-9-enoyl -> Phosphate + H+ + Phosphatidylglycerol dihexadec-9-enoyl  (cytosol)

51. Phosphatidylserine syntase (n-C16:1) (rxn09209), EC 2.7.8.8
   L-Serine + CDP-1,2-dihexadec-9-enoylglycerol -> CMP + H+ + phosphatidylserine dihexadec-9-enoyl  (cytosol)

52. Phosphatidylserine decarboxylase (n-C16:1) (rxn09201), EC 4.1.1.65
   2 H+ + phosphatidylserine dihexadec-9-enoyl <-> CO2 + phosphatidylethanolamine dihexadec-9enoyl  (cytosol)

53. CDP-diacylglycerol synthetase (n-C18:0) (rxn08311), EC 2.7.7.41
   CTP + 1,2-dioctadecanoyl-sn-glycerol 3-phosphate <-> PPi + CDP-1,2-dioctadecanoylglycerol  (cytosol)

54. Phosphatidylglycerol synthase (n-C18:0) (rxn09113), EC 2.7.8.5
   Glycerol-3-phosphate + CDP-1,2-dioctadecanoylglycerol <-> CMP + Phosphatidylglycerophosphate dioctadecanoyl  (cytosol)

55. phosphatidylglycerol phosphate phosphatase (n-C18:0) (rxn09106), EC 3.1.3.27
   H2O + Phosphatidylglycerophosphate dioctadecanoyl -> Phosphate + H+ + Phosphatidylglycerol dioctadecanoyl  (cytosol)

56. Phosphatidylserine syntase (n-C18:0) (rxn09210), EC 2.7.8.8
   L-Serine + CDP-1,2-dioctadecanoylglycerol -> CMP + H+ + phosphatidylserine dioctadecanoyl  (cytosol)

57. Phosphatidylserine decarboxylase (n-C18:0) (rxn09202), EC 4.1.1.65
   2 H+ + phosphatidylserine dioctadecanoyl <-> CO2 + phosphatidylethanolamine dioctadecanoyl  (cytosol)

58. CDP-diacylglycerol synthetase (n-C18:1) (rxn08312), EC 2.7.7.41
   CTP + 1,2-dioctadec-11-enoyl-sn-glycerol 3-phosphate <-> PPi + CDP-1,2-dioctadec-11-enoylglycerol  (cytosol)

59. Phosphatidylglycerol synthase (n-C18:1) (rxn09114), EC 2.7.8.5
   Glycerol-3-phosphate + CDP-1,2-dioctadec-11-enoylglycerol <-> CMP + Phosphatidylglycerophosphate dioctadec-11-enoyl  (cytosol)

60. phosphatidylglycerol phosphate phosphatase (n-C18:1) (rxn09107), EC 3.1.3.27
   H2O + Phosphatidylglycerophosphate dioctadec-11-enoyl -> Phosphate + H+ + Phosphatidylglycerol dioctadec-11-enoyl  (cytosol)

61. Phosphatidylserine syntase (n-C18:1) (rxn09211), EC 2.7.8.8
   L-Serine + CDP-1,2-dioctadec-11-enoylglycerol -> CMP + H+ + phosphatidylserine dioctadec-11-enoyl  (cytosol)

62. Phosphatidylserine decarboxylase (n-C18:1) (rxn09203), EC 4.1.1.65
   2 H+ + phosphatidylserine dioctadec-11-enoyl <-> CO2 + phosphatidylethanolamine dioctadec-11-enoyl  (cytosol)

63. ribonucleoside-triphosphate reductase (CTP) (flavodoxin) (rxn09237)
   CTP + flavodoxin (reduced) <-> H2O + dCTP + flavodoxin (oxidized)  (cytosol)

64. flavodoxin reductase (NADPH) (rxn08519), EC 1.18.1.2
   NADPH + H+ + flavodoxin (oxidized) <-> NADP + flavodoxin (reduced)  (cytosol)

65. ribonucleoside-triphosphate reductase (ATP) (flavodoxin) (rxn09235)
   ATP + flavodoxin (reduced) <-> H2O + dATP + flavodoxin (oxidized)  (cytosol)

66. mevalonate kinase (ctp) (rxn09616), EC 2.7.1.36
   CTP + Mevalonic acid -> CDP + 5-phosphomevalonate  (cytosol)

67. phosphopantothenate-cysteine ligase (rxn10003), EC 6.3.2.5
   CTP + L-Cysteine + 4-phosphopantothenate -> Phosphate + H+ + CDP + (R)-4'-Phosphopantothenoyl-L-cysteine  (cytosol)

68. isoheptadecanoyl-phosphatidate cytidylyltransferase (rxn10220), EC 2.7.7.41
   CTP + 1,2-diisoheptadecanoyl-sn-glycerol 3-phosphate <-> PPi + CDP-1,2-diisoheptadecanoylglycerol  (cytosol)

69. isoheptadecanoyl-CDPdiacylglycerol-serine O-phosphatidyltransferase (rxn10226), EC 2.7.8.8
   L-Serine + CDP-1,2-diisoheptadecanoylglycerol -> CMP + H+ + Diisoheptadecanoylphosphatidylserine  (cytosol)

70. isoheptadecanoyl-CDPdiacylglycerol:sn-glycerol-3-phosphate 3-phosphatidyltransferase (rxn10259), EC 2.7.8.5
   Glycerol-3-phosphate + CDP-1,2-diisoheptadecanoylglycerol -> CMP + Diisoheptadecanoylphosphatidylglycerophosphate  (cytosol)

71. isoheptadecanoyl-Phosphatidylglycerophosphate phosphohydrolase (rxn10265), EC 3.1.3.27
   H2O + Diisoheptadecanoylphosphatidylglycerophosphate -> Phosphate + H+ + Diisoheptadecanoylphosphatidylglycerol  (cytosol)

72. anteisoheptadecanoyl-phosphatidate cytidylyltransferase (rxn10221), EC 2.7.7.41
   CTP + 1,2-dianteisoheptadecanoyl-sn-glycerol 3-phosphate <-> PPi + CDP-1,2-dianteisoheptadecanoylglycerol  (cytosol)

73. anteisoheptadecanoyl-CDPdiacylglycerol-serine O-phosphatidyltransferase (rxn10227), EC 2.7.8.8
   L-Serine + CDP-1,2-dianteisoheptadecanoylglycerol -> CMP + H+ + Dianteisoheptadecanoylphosphatidylserine  (cytosol)

74. anteisoheptadecanoyl-CDPdiacylglycerol:sn-glycerol-3-phosphate 3-phosphatidyltransferase (rxn10260), EC 2.7.8.5
   Glycerol-3-phosphate + CDP-1,2-dianteisoheptadecanoylglycerol -> CMP + Dianteisoheptadecanoylphosphatidylglycerophosphate  (cytosol)

75. anteisoheptadecanoyl-Phosphatidylglycerophosphate phosphohydrolase (rxn10266), EC 3.1.3.27
   H2O + Dianteisoheptadecanoylphosphatidylglycerophosphate -> Phosphate + H+ + Dianteisoheptadecanoylphosphatidylglycerol  (cytosol)

76. isotetradecanoyl-phosphatidate cytidylyltransferase (rxn10222), EC 2.7.7.41
   CTP + 1,2-diisotetradecanoyl-sn-glycerol 3-phosphate <-> PPi + CDP-1,2-diisotetradecanoylglycerol  (cytosol)

77. isotetradecanoyl-CDPdiacylglycerol-serine O-phosphatidyltransferase (rxn10228), EC 2.7.8.8
   L-Serine + CDP-1,2-diisotetradecanoylglycerol -> CMP + H+ + Diisotetradecanoylphosphatidylserine  (cytosol)

78. isotetradecanoyl-CDPdiacylglycerol:sn-glycerol-3-phosphate 3-phosphatidyltransferase (rxn10261), EC 2.7.8.5
   Glycerol-3-phosphate + CDP-1,2-diisotetradecanoylglycerol -> CMP + Diisotetradecanoylphosphatidylglycerophosphate  (cytosol)

79. isotetradecanoyl-Phosphatidylglycerophosphate phosphohydrolase (rxn10267), EC 3.1.3.27
   H2O + Diisotetradecanoylphosphatidylglycerophosphate -> Phosphate + H+ + Diisotetradecanoylphosphatidylglycerol  (cytosol)

80. isopentadecanoyl-phosphatidate cytidylyltransferase (rxn10223), EC 2.7.7.41
   CTP + 1,2-diisopentadecanoyl-sn-glycerol 3-phosphate <-> PPi + CDP-1,2-diisopentadecanoylglycerol  (cytosol)

81. isopentadecanoyl-CDPdiacylglycerol-serine O-phosphatidyltransferase (rxn10229), EC 2.7.8.8
   L-Serine + CDP-1,2-diisopentadecanoylglycerol -> CMP + H+ + Diisopentadecanoylphosphatidylserine  (cytosol)

82. isopentadecanoyl-CDPdiacylglycerol:sn-glycerol-3-phosphate 3-phosphatidyltransferase (rxn10262), EC 2.7.8.5
   Glycerol-3-phosphate + CDP-1,2-diisopentadecanoylglycerol -> CMP + Diisopentadecanoylphosphatidylglycerophosphate  (cytosol)

83. isopentadecanoyl-Phosphatidylglycerophosphate phosphohydrolase (rxn10268), EC 3.1.3.27
   H2O + Diisopentadecanoylphosphatidylglycerophosphate -> Phosphate + H+ + Diisopentadecanoylphosphatidylglycerol  (cytosol)

84. anteisopentadecanoyl-phosphatidate cytidylyltransferase (rxn10224), EC 2.7.7.41
   CTP + 1,2-dianteisopentadecanoyl-sn-glycerol 3-phosphate <-> PPi + CDP-1,2-dianteisopentadecanoylglycerol  (cytosol)

85. anteisopentadecanoyl-CDPdiacylglycerol-serine O-phosphatidyltransferase (rxn10230), EC 2.7.8.8
   L-Serine + CDP-1,2-dianteisopentadecanoylglycerol -> CMP + H+ + Dianteisopentadecanoylphosphatidylserine  (cytosol)

86. anteisopentadecanoyl-CDPdiacylglycerol:sn-glycerol-3-phosphate 3-phosphatidyltransferase (rxn10263), EC 2.7.8.5
   Glycerol-3-phosphate + CDP-1,2-dianteisopentadecanoylglycerol -> CMP + Dianteisopentadecanoylphosphatidylglycerophosphate  (cytosol)

87. anteisopentadecanoyl-Phosphatidylglycerophosphate phosphohydrolase (rxn10269), EC 3.1.3.27
   H2O + Dianteisopentadecanoylphosphatidylglycerophosphate -> Phosphate + H+ + Dianteisopentadecanoylphosphatidylglycerol  (cytosol)

88. isohexadecanoyl-phosphatidate cytidylyltransferase (rxn10225), EC 2.7.7.41
   CTP + 1,2-diisohexadecanoyl-sn-glycerol 3-phosphate <-> PPi + CDP-1,2-diisohexadecanoylglycerol  (cytosol)

89. isohexadecanoyl-CDPdiacylglycerol-serine O-phosphatidyltransferase (rxn10231), EC 2.7.8.8
   L-Serine + CDP-1,2-diisohexadecanoylglycerol -> CMP + H+ + Diisohexadecanoylphosphatidylserine  (cytosol)

90. isohexadecanoyl-CDPdiacylglycerol:sn-glycerol-3-phosphate 3-phosphatidyltransferase (rxn10264), EC 2.7.8.5
   Glycerol-3-phosphate + CDP-1,2-diisohexadecanoylglycerol -> CMP + Diisohexadecanoylphosphatidylglycerophosphate  (cytosol)

91. isohexadecanoyl-Phosphatidylglycerophosphate phosphohydrolase (rxn10270), EC 3.1.3.27
   H2O + Diisohexadecanoylphosphatidylglycerophosphate -> Phosphate + H+ + Diisohexadecanoylphosphatidylglycerol  (cytosol)

92. D-Glucose-6-phosphate ketol-isomerase (rxn00558), EC 5.3.1.9
   D-glucose-6-phosphate <-> D-fructose-6-phosphate  (cytosol)

93. D-Mannose-6-phosphate ketol-isomerase (rxn00559), EC 5.3.1.8
   D-mannose-6-phosphate <-> D-fructose-6-phosphate  (cytosol)

94. trans-1,2-dihydrobenzene-1,2-diol:NADP+ oxidoreductase (rxn00585), EC 1.3.1.20
   NADP + trans-1,2-Dihydrobenzene-1,2-diol -> NADPH + H+ + Catechol  (cytosol)

95. 1L-myo-Inositol-1-phosphate lyase (isomerizing) (rxn00609), EC 5.5.1.4
   Inositol 1-phosphate <-> D-glucose-6-phosphate  (cytosol)

96. Glycerophosphodiester glycerophosphohydrolase (rxn00622), EC 3.1.4.46
   H2O + Glycerophosphodiester -> Alcohol + Glycerol-3-phosphate  (cytosol)

97. thiol-containing-reductant:hydroperoxide oxidoreductase (rxn12013), EC 1.11.1.15
   H2O + Alcohol + R-S-S-R -> 2 RSH + ROOH  (cytosol)

98. thiol-containing-reductant:hydroperoxide oxidoreductase (rxn07199), EC 1.11.1.15
   2 RSH + ROOH <-> H2O + ROH + R-S-S-R  (cytosol)

99. Glycerone phosphate phosphohydrolase (alkaline optimum) (rxn00743), EC 3.1.3.1
   H2O + Glycerone-phosphate -> Phosphate + H+ + Glycerone  (cytosol)

100. 2-Methylpropanoyl-CoA CoA-carbonylmutase (rxn00877), EC 5.4.99.13
   Isobutyryl-CoA <-> Butyryl-CoA  (cytosol)

101. sn-Glycero-3-phospho-1-inositol glycerophosphohydrolase (rxn00889), EC 3.1.4.44, 3.1.4.46
   H2O + sn-glycero-3-Phospho-1-inositol -> Glycerol-3-phosphate + L-Inositol  (cytosol)

102. Phenol sulfate sulfohydrolase (rxn00925), EC 3.1.6.1
   H2O + Arylsulfate -> Sulfate + H+ + Phenol  (cytosol)

103. Sulfate adenyltransferase (rxn09240), EC 2.7.7.4
   H2O + ATP + GTP + Sulfate -> Phosphate + PPi + GDP + APS  (cytosol)

104. S-(5-deoxy-D-ribos-5-yl)-L-homocysteine homocysteine-lyase (rxn00955), EC 4.4.1.21
   H2O + S-Ribosylhomocysteine -> D-Ribose + Homocysteine  (cytosol)

105. N-D-ribosylpurine ribohydrolase (rxn01683), EC 3.2.2.1
   H2O + Nebularine <-> D-Ribose + Purine  (cytosol)

106. Purine nucleoside:orthophosphate ribosyltransferase (rxn01684), EC 2.4.2.1
   Phosphate + H+ + Nebularine <-> Purine + Ribose 1-phosphate  (cytosol)

107. citrate hydro-lyase (rxn00973), EC 4.2.1.3
   Citrate <-> Isocitrate  (cytosol)

108. Acetyl-CoA:maltose O-acetyltransferase (rxn01133), EC 2.3.1.79
   Acetyl-CoA + Maltose -> CoA + Acetyl-maltose  (cytosol)

109. Lactose 6-phosphate galactohydrolase (rxn01228), EC 3.2.1.23
   H2O + Lactose-6-phosphate -> Phosphate + H+ + LACT  (cytosol)

110. Lactose galactohydrolase (rxn00816), EC 3.2.1.108, 3.2.1.23
   H2O + LACT -> D-Glucose + Galactose  (cytosol)

111. Amylomaltase (maltohexaose) (rxn08129), EC 2.4.1.25
   Maltose + Maltohexaose <-> D-Glucose + Maltoheptaose  (cytosol)

112. D-glucose O-acetyltransferase (rxn08607), EC 2.3.1.79
   Acetyl-CoA + D-Glucose -> CoA + 6-Acetyl-D-glucose  (cytosol)

113. Glucokinase (rxn09502), EC 2.7.1.2
   ATP + D-Glucose -> ADP + beta-D-Glucose 6-phosphate  (cytosol)

114. beta-glucosidase (methyl-alpha-D-glucoside) (rxn09978), EC 3.2.1.21
   H2O + alpha-Methyl-D-glucoside <-> D-Glucose + Methanol  (cytosol)

115. beta-glucosidase (rxn09979), EC 3.2.1.21
   H2O + beta-Methylglucoside <-> D-Glucose + Methanol  (cytosol)

116. Protein-L-glutamate-O4-methyl-ester acylhydrolase (rxn06196), EC 3.1.1.61
   H2O + Protein glutamate methyl ester <-> H+ + Methanol + Protein glutamate  (cytosol)

117. S-Adenosyl-L-methionine:protein-L-glutamate O-methyltransferase (rxn06195), EC 2.1.1.80
   S-Adenosyl-L-methionine + Protein glutamate -> S-Adenosyl-homocysteine + Protein glutamate methyl ester  (cytosol)

118. S-adenosyl-L-methionine:cobalt-factor-II C20-methyltransferase (rxn04046), EC 2.1.1.151
   S-Adenosyl-L-methionine + Cobalt-precorrin 2 <-> S-Adenosyl-homocysteine + H+ + Cobalt-precorrin 3  (cytosol)

119. uroporphyrinogen methyltransferase (rxn09557), EC 2.1.1.107
   2 S-Adenosyl-L-methionine + UroporphyrinogenIII <-> 2 S-Adenosyl-homocysteine + 4 H+ + Sirohydrochlorin  (cytosol)

120. sirohydrochlorin ferrochelatase (rxn12221)
   Fe2+ + Sirohydrochlorin <-> 2 H+ + Siroheme  (cytosol)

121. aldose-1-epimerase (rxn08582), EC 5.1.3.3
   beta D-Galactose <-> Galactose  (cytosol)

122. N-Acyl-O-acetylneuraminate O-acetylesterase (rxn01321), EC 3.1.1.53
   H2O + N-Acetyl-O-acetylneuraminate -> Acetate + H+ + Neu5Ac  (cytosol)

123. N-Sulfo-D-glucosamine sulfohydrolase (rxn01441), EC 3.10.1.1
   H2O + N-Sulfo-D-glucosamine -> Sulfate + GLUM  (cytosol)

124. Pyrimidine-5'-nucleotide phosphoribo(deoxyribo)hydrolase (rxn01562), EC 3.2.2.10
   H2O + Pyrimidine 5'-nucleotide -> 3 H+ + ribose-5-phosphate + Pyrimidine  (cytosol)

125. Shikimate:NADP+ 5-oxidoreductase (rxn01741), EC 1.1.1.25
   NADPH + H+ + 5-Dehydroshikimate -> NADP + Shikimate  (cytosol)

126. 2-Acyl-sn-glycero-3-phosphocholine acylhydrolase (rxn01982), EC 3.1.1.5
   H2O + 3-Lysolecithin -> Carboxylic acid + H+ + Glycerophosphocholine  (cytosol)

127. dTDPglucose 4-epimerase (rxn02138), EC 5.1.3.2
   dTDPglucose <-> dTDP-galactose  (cytosol)

128. 3'-Ribonucleotide phosphohydrolase (rxn02195), EC 3.1.3.6
   H2O + 3'-Ribonucleotide -> Phosphate + H+ + Ribonucleoside  (cytosol)

129. (2R,3S)-2,3-dimethylmalate hydro-lyase (dimethylmaleate-forming) (rxn02203), EC 4.2.1.85
   (2R,3S)-2,3-Dimethylmalate <-> H2O + Dimethylmaleic acid  (cytosol)

130. Nucleoside-2',3'-cyclic-phosphate 3'-nucleotidohydrolase (rxn02454), EC 3.1.4.16
   H2O + 2',3'-Cyclic nucleotide -> Nucleoside 3'-phosphate  (cytosol)

131. Galactosylglycerol galactohydrolase (rxn02581), EC 3.2.1.23
   H2O + Galactosylglycerol -> Glycerol + Galactose  (cytosol)

132. Digalactosylceramide galactohydrolase (rxn02822), EC 3.2.1.22
   H2O + Digalactosylceramide -> Galactose + Cerebroside  (cytosol)

133. N-Acetylmuramoyl-Ala amidohydrolase (rxn02875), EC 3.5.1.28
   H2O + N-Acetylmuramoyl-Ala <-> L-Alanine + N-Acetyl-D-muramoate  (cytosol)

134. N-Acetylmuramoyl-Ala amidohydrolase (rxn14346), EC 3.5.1.28
   H2O + N-Acetylmuramoyl-Ala <-> L-Alanine + N-Acetylmuramate  (cytosol)

135. O-Succinylbenzoyl-CoA 1,4-dihydroxy-2-naphthoate-lyase (rxn02898), EC 4.1.3.36
   Succinylbenzoyl-CoA -> CoA + 1-4-Dihydroxy-2-naphthoate  (cytosol)

136. Trihexosylceramide N-acetylhexosaminohydrolase (rxn02922), EC 3.2.1.52
   H2O + Globoside -> N-Acetyl-D-chondrosamine + Trihexosylceramide  (cytosol)

137. (S)-4-Amino-5-oxopentanoate:NADP+ 5-oxidoreductase (rxn02990), EC 1.2.1.41
   NADP + Phosphate + L-Glutamate1-semialdehyde <-> NADPH + L-Glutamyl 1-phosphate  (cytosol)

138. Glycoprotein-N-acetyl-D-glucosaminyl-phospho-D-mannose (rxn03036), EC 3.1.4.45
   H2O + Glycoprotein N-acetyl-D-glucosaminyl-phospho-D-mannose -> N-Acetyl-D-glucosamine + Glycoprotein phospho-D-mannose  (cytosol)

139. ATP:N-acetyl-D-glucosamine 1-phosphotransferase (rxn13990), EC 2.7.1.162
   ATP + N-Acetyl-D-glucosamine <-> ADP + N-Acetyl-D-glucosamine1-phosphate  (cytosol)

140. N-acetyl-D-glucosamine 1-phosphatase (periplasm) (rxn08038), EC 3.1.3.10
   H2O + N-Acetyl-D-glucosamine1-phosphate -> Phosphate + H+ + N-Acetyl-D-glucosamine  (cytosol)

141. 3beta-hydroxy-4beta-methyl-5alpha-cholest-7-ene-4alpha- (rxn03093), EC 1.1.1.170
   NAD + 3beta-Hydroxy-4beta-methyl-5alpha-cholest-7-ene-4alpha-carboxylate <-> NADH + CO2 + 4alpha-Methyl-5alpha-cholest-7-en-3-one  (cytosol)

142. 3beta-hydroxy-4beta-methyl-5alpha-cholest-7-ene-4alpha- (rxn04947), EC 1.1.1.170
   NADP + 3beta-Hydroxy-4beta-methyl-5alpha-cholest-7-ene-4alpha-carboxylate <-> NADPH + CO2 + 4alpha-Methyl-5alpha-cholest-7-en-3-one  (cytosol)

143. 1-(1-Alkenyl)-sn-glycero-3-phosphocholine acylhydrolase (rxn03102), EC 3.1.1.5
   H2O + 1-Alkenylglycerophosphocholine -> H+ + Glycerophosphocholine + Alkenate  (cytosol)

144. ATP:L-methione S-adenosyltransferase (rxn03264), EC 2.5.1.6
   H2O + ATP + Selenomethionine <-> Phosphate + PPi + Se-Adenosylselenomethionine  (cytosol)

145. dTDP-6-deoxy-L-mannose:NADP+ 4-oxidoreductase (rxn03269), EC 1.1.1.133
   NADPH + H+ + GDP-4-oxo-L-rhamnose -> NADP + GDP-L-rhamnose  (cytosol)

146. Se-Adenosylselenohomocysteine hydrolase (rxn03378), EC 3.3.1.1
   H2O + Se-Adenosylselenohomocysteine <-> Adenosine + Selenohomocysteine  (cytosol)

147. Undecaprenyl-diphospho-N-acetylmuramoyl-(N-acetylglucosamine)- (rxn03409), EC 6.3.1.2
   ATP + NH3 + Undecaprenyl-diphospho-N-acetylmuramoyl--N-acetylglucosamine-L-ala-D-glu-meso-2-6-diaminopimeloyl-D-ala-D-ala -> ADP + Phosphate + H+ + Undecaprenyl-diphospho-N-acetylmuramoyl-(N-acetylglucosamine)-L-alanyl-D-glutaminyl-meso-2,6-diaminopimeloyl-D-alanyl-D-alanine  (cytosol)

148. Gal-beta1->3GalNAc-beta1->4Gal-beta1->4Glc-beta1->1'Cer (rxn03462), EC 3.2.1.23
   H2O + GA1 -> Galactose + GA2  (cytosol)

149. beta-D-Galactosyl-1,4-beta-D-glucosylceramide (rxn02495), EC 3.2.1.52
   H2O + GA2 -> N-Acetyl-D-chondrosamine + LacCer  (cytosol)

150. Acylneuraminyl hydrolase (rxn03465), EC 3.2.1.18
   H2O + GQ1 -> Neu5Ac + GT1b  (cytosol)

151. rxn03467, EC 3.2.1.18
   H2O + GT1b -> Neu5Ac + GD1b  (cytosol)